A KEGG organism pathway
Organism: Stenotrophomonas sp. WZN-1 (Prokaryotes > Bacteria > other Gammaproteobacteria > Stenotrophomonas)
Derived from the reference map by orthology, which does not show that the pathway is active here.

## Reactions
- Daidzin => Daidzein. Daidzin + H2O <=> Daidzein + beta-D-Glucose (R13051, EC 3.2.1.21). Catalysed by beta-glucosidase: CCR98_01925, CCR98_12560.
- Genistin => Genistein. Genistin + H2O <=> Genistein + beta-D-Glucose (R13052, EC 3.2.1.21). Catalysed by beta-glucosidase: CCR98_01925, CCR98_12560.
- Isoquercitrin => Quercetin. Isoquercitrin + H2O <=> Quercetin + beta-D-Glucose (R13065, EC 3.2.1.21). Catalysed by beta-glucosidase: CCR98_01925, CCR98_12560.
- Naringenin 7-O-beta-D-glucoside => Naringenin. Naringenin 7-O-beta-D-glucoside + H2O <=> Naringenin + beta-D-Glucose (R13081, EC 3.2.1.21). Catalysed by beta-glucosidase: CCR98_01925, CCR98_12560.

This pathway is Degradation of flavonoids - Stenotrophomonas sp. WZN-1.
KEGG pathway sten00946
Class: Metabolism > Biosynthesis of other secondary metabolites

Flavonoids are polyphenolic compounds with the C6-C3-C6 skeleton structure. Natural flavonoids, including their O-glycoside and C-glycoside forms, are synthesized as plant secondary metabolites and thus ubiquitously found in foods of plant origin. Because of the potential health benefits of dietary flavonoids, there has been much interest in characterizing the involvement of gut microbiome and identifying key metabolites and their interactions. For example, equol metabolized from soy products is known to have estrogenic activity.
